One subsystem of MEint2729 (celawson87/reverseEcology), a genome-scale metabolic model of an organism or community that the file does not name: 3 reactions and 3 genes.
The model file names no subsystems; reactions are grouped by the subsystem or pathway that their identifiers have in BiGG, VMH, KEGG or MetaCyc, so a group may be only a fragment of its pathway.

- D-fructose-1,6-bisphosphate <=> Glycerone-phosphate + Glyceraldehyde3-phosphate in the cytosol. D-Fructose-1,6-bisphosphate D-glyceraldehyde-3-phosphate-lyase (EC 4.1.2.13), encoded by MEint2729_CDS_2048.
- Reduced coenzyme F420 + 5,10-Methylenetetrahydromethanopterin <=> Coenzyme F420 + 5-Methyl-H4MPT in the cytosol. 5,10-Methylenetetrahydromethanopterin:coenzyme-F420 oxidoreductase (EC 1.5.98.2, 1.5.99.11), encoded by MEint2729_CDS_2088.
- H2O + D-fructose-1,6-bisphosphate => Phosphate + H+ + D-fructose-6-phosphate in the cytosol. D-Fructose-1,6-bisphosphate 1-phosphohydrolase (EC 3.1.3.11), encoded by MEint2729_CDS_1766.

Subsystem: Methane metabolism